Nucleotide interconversion in Bacillus mojavensis RO H 1
Subsystem of AGORA2 Bacillus mojavensis RO H 1, a genome-scale metabolic model of Bacillus mojavensis RO H 1, version 2.01. It holds 70 reactions and 46 genes.

- 2,3-cyclic UMP(1-) + H2O => 3-UMP(2-) + H+ in the cytosol. 2,3-Cyclic UMP 3-nucleotidohydrolase (EC 3.1.4.16), encoded by g.206745.CDS.2255. MetaNetX MNXR34.
- 2,3-Cyclic CMP + H2O => 3-cmp + H+ in the cytosol. 2,3-Cyclic CMP 3-nucleotidohydrolase (EC 3.1.4.16), encoded by g.206745.CDS.2255. MetaNetX MNXR35.
- 2,3-Cyclic AMP + H2O => 3-AMP(2-) + H+ in the cytosol. 2,3-Cyclic AMP 3-nucleotidohydrolase (EC 3.1.4.16), encoded by g.206745.CDS.2255. MetaNetX MNXR36.
- 2,3-Cyclic GMP + H2O => 3-GMP + H+ in the cytosol. 2,3-Cyclic GMP 3-nucleotidohydrolase (EC 3.1.4.16), encoded by g.206745.CDS.2255. MetaNetX MNXR37.
- ATP + Deoxycytidine <=> ADP + dCMP + H+ in the cytosol. deoxycytidine kinase (EC 2.7.1.74), no gene assigned.
- ATP + dCMP <=> ADP + dCDP in the cytosol. Cytidylate Kinase (dCMP) (EC 2.7.4.13, 2.7.4.14, 2.7.4.25), encoded by g.206745.CDS.2896. Rhea 25097; KEGG R01665; MetaNetX MNXR97053.
- AMP + dCTP <=> ADP + dCDP in the cytosol. adenylate kinase (dCTP), encoded by 1051501.3.peg.1410.
- ATP + dCDP <=> ADP + dCTP in the cytosol. Nucleoside-Diphosphate Kinase (ATP:dCDP) (EC 2.7.4.6), encoded by g.206745.CDS.2788. Rhea 27681; KEGG R02326; MetaNetX MNXR101939.
- AMP + ATP <=> 2 ADP in the cytosol. Adenylate Kinase (EC 2.7.4.3), encoded by 1051501.3.peg.1410. Rhea 12976; KEGG R00127; MetaNetX MNXR95450.
- AMP + GTP <=> ADP + GDP in the cytosol. Adentylate Kinase (GTP) (EC 2.7.4.10, 2.7.4.4), encoded by 1051501.3.peg.1410. MetaNetX MNXR95452.
- ATP => 3,5-cyclic AMP(1-) + Diphosphate in the cytosol. Adenylate Cyclase (EC 4.6.1.1), encoded by g.206745.CDS.1411 or g.206745.CDS.1411. Rhea 15392; KEGG R00089; MetaNetX MNXR95444.
- ADPribose + H2O => AMP + 2 H+ + alpha-D-Ribose 5-phosphate in the cytosol. ADPribose Diphosphatase (EC 3.6.1.13), encoded by g.206745.CDS.2372. MetaNetX MNXR95480.
- Adenylylselenate + ATP => 3-Phosphoadenylylselenate + ADP + H+ in the cytosol. Adenylyl-Selenate Kinase (EC 2.7.1.25), encoded by 1051501.3.peg.2420 or 1051501.3.peg.2995. MetaNetX MNXR68294.
- H2O + adenosine 3,5-bismonophosphate(4-) => AMP + phosphate in the cytosol. 3, 5-Bisphosphate Nucleotidase (EC 3.1.3.7, 3.1.3.97), no gene assigned. Rhea 10043; KEGG R00188; MetaNetX MNXR96321.
- ATP + Cytidine => ADP + CMP + H+ in the cytosol. ATPcytidine 5-Phosphotransferase (EC 2.7.1.213, 2.7.1.48), encoded by g.206745.CDS.3294. Rhea 24677; KEGG R00513; MetaNetX MNXR97041.
- Cytidine + GTP => CMP + GDP + H+ in the cytosol. cytidine kinase (GTP) (EC 2.7.1.213, 2.7.1.48), encoded by g.206745.CDS.3294. Rhea 28165; KEGG R00517; MetaNetX MNXR97042.
- ATP + CMP <=> ADP + CDP in the cytosol. Cytidylate Kinase (CMP) (EC 2.7.4.14, 2.7.4.25), encoded by g.206745.CDS.2896. Rhea 11603; KEGG R00512; MetaNetX MNXR97047.
- AMP + CTP <=> ADP + CDP in the cytosol. adenylate kinase (CTP), encoded by 1051501.3.peg.1410.
- ATP + CDP <=> ADP + CTP in the cytosol. Nucleoside-Diphosphate Kinase (ATP:CDP) (EC 2.7.4.6), encoded by g.206745.CDS.2788. Rhea 25240; KEGG R00570; MetaNetX MNXR101936.
- CDP + Reduced thioredoxin => dCDP + H2O + Oxidized thioredoxin in the cytosol. Ribonucleoside-Diphosphate Reductase (CDP) (EC 1.17.4.1), encoded by g.206745.CDS.1453 and g.206745.CDS.1603 and g.206745.CDS.1984. KEGG R02024; MetaNetX MNXR104064.
- ATP + Deoxyuridine => ADP + dUMP + H+ in the cytosol. Deoxyuridine Kinase (ATP:Deoxyuridine) (EC 2.7.1.145, 2.7.1.21), encoded by g.206745.CDS.2183. Rhea 28209; KEGG R02099; MetaNetX MNXR97817.
- dUMP + 5,10-Methylenetetrahydrofolate => 7,8-Dihydrofolate + dTMP in the cytosol. Thymidylate Synthase (EC 2.1.1.45), encoded by g.206745.CDS.2951. KEGG R02101; MetaNetX MNXR104889.
- ATP + dTMP => ADP + dTDP in the cytosol. DTMP Kinase (EC 2.7.4.12, 2.7.4.13, 2.7.4.9), encoded by g.206745.CDS.1674 or g.206745.CDS.241 or g.206745.CDS.1399. Rhea 13520; KEGG R02094; MetaNetX MNXR97804.
- AMP + dTTP <=> ADP + dTDP in the cytosol. adenylate kinase (dTTP), encoded by 1051501.3.peg.1410.
- ATP + dTDP <=> ADP + dTTP in the cytosol. Nucleoside-Diphosphate Kinase (ATP:dTDP) (EC 2.7.4.6), encoded by g.206745.CDS.2788. Rhea 27685; KEGG R02093; MetaNetX MNXR101937.
- ATP + dUMP <=> ADP + dUDP in the cytosol. ATP:dUMP Phosphotransferase (EC 3.2.1.18), encoded by g.206745.CDS.1559 or g.206745.CDS.1709. MetaNetX MNXR70065.
- AMP + dUTP <=> ADP + dUDP in the cytosol. adenylate kinase (dUTP), encoded by 1051501.3.peg.1410.
- ATP + dUDP <=> ADP + dUTP in the cytosol. Nucleoside-Diphosphate Kinase (ATP:dUDP) (EC 2.7.4.6), encoded by g.206745.CDS.2788. Rhea 28585; KEGG R02331; MetaNetX MNXR101938.
- Deoxyuridine + phosphate <=> 2-Deoxy-D-ribose 1-phosphate + uracil in the cytosol. Deoxyuridine Phosphorylase (EC 2.4.2.1, 2.4.2.2, 2.4.2.3, 2.4.2.4), encoded by (g.206745.CDS.2935 or g.206745.CDS.2406 or g.206745.CDS.3136) or g.206745.CDS.2512. Rhea 22827; KEGG R02484; MetaNetX MNXR97818.
- ATP + GDP <=> ADP + GTP in the cytosol. Nucleoside-Diphosphate Kinase (ATP:GDP) (EC 2.7.4.6), encoded by g.206745.CDS.2788. Rhea 27689; KEGG R00330; MetaNetX MNXR96119.
- ATP + UDP <=> ADP + UTP in the cytosol. Nucleoside-Diphosphate Kinase (ATP:UDP) (EC 2.7.4.6), encoded by 1051501.3.peg.3632. Rhea 25101; KEGG R00156; MetaNetX MNXR101935.
- ATP + Ammonium + UTP => ADP + CTP + 2 H+ + phosphate in the cytosol. CTP Synthase (NH3) (EC 6.3.4.2), encoded by g.206745.CDS.2193 or g.206745.CDS.3687. Rhea 16600; KEGG R00571; MetaNetX MNXR96944.
- Cytidine + UTP => CMP + H+ + UDP in the cytosol. UTPcytidine 5-phosphotransferase (EC 2.7.1.48), encoded by g.206745.CDS.3294. MetaNetX MNXR73672.
- AMP + UTP <=> ADP + UDP in the cytosol. Uridine triphosphate:AMP phosphotransferase (EC 2.7.4.10), encoded by 1051501.3.peg.1410. MetaNetX MNXR73615.
- AMP + H2O => Adenosine + phosphate in the cytosol. 5-Nucleotidase (AMP) (EC 3.1.3.5), encoded by g.206745.CDS.833 or g.206745.CDS.2255. Rhea 29378; KEGG R00183; MetaNetX MNXR102037.
- Adenosine + ATP => ADP + AMP + H+ in the cytosol. Adenosine Kinase (EC 2.7.1.20, 2.7.1.74), encoded by g.206745.CDS.3347. Rhea 20827; KEGG R00185; MetaNetX MNXR95456.
- Adenosine + phosphate <=> Adenine + alpha-D-Ribose 1-phosphate in the cytosol. Purine-Nucleoside Phosphorylase (Adenosine) (EC 2.4.2.1), encoded by g.206745.CDS.2935 or g.206745.CDS.3136 or g.206745.CDS.2406. Rhea 27645; KEGG R01561; MetaNetX MNXR103343.
- Adenine + H2O + H+ => Hypoxanthine + Ammonium in the cytosol. adenine deaminase (EC 3.5.4.2), encoded by g.206745.CDS.10 or g.206745.CDS.1391. Rhea 23691; KEGG R01244; MetaNetX MNXR95443.
- H2O + Hypoxanthine + NAD+ => H+ + NADH + Xanthine in the cytosol. hypoxanthine dehydrogenase (EC 1.17.1.4), encoded by g.206745.CDS.168 or g.206745.CDS.50 or g.206745.CDS.346. Rhea 24673; KEGG R01768; MetaNetX MNXR100747.
- phosphate + xanthosine <=> alpha-D-Ribose 1-phosphate + Xanthine in the cytosol. Purine-Nucleoside Phosphorylase (Xanthosine) (EC 2.4.2.-, 2.4.2.1), encoded by g.206745.CDS.2406 or g.206745.CDS.3136 or g.206745.CDS.2935. Rhea 27641; KEGG R02297; MetaNetX MNXR103349.
- ADP + Reduced thioredoxin => dADP + H2O + Oxidized thioredoxin in the cytosol. Ribonucleoside-Diphosphate Reductase (ADP) (EC 1.17.4.1), encoded by g.206745.CDS.1453 and g.206745.CDS.1603 and g.206745.CDS.1984. KEGG R02017; MetaNetX MNXR104060.
- AMP + dATP <=> ADP + dADP in the cytosol. adenylate kinase (dATP), encoded by 1051501.3.peg.1410.
- dATP + GMP <=> dADP + GDP in the cytosol. guanylate kinase (GMPdATP) (EC 2.7.4.8), encoded by g.206745.CDS.1709. MetaNetX MNXR69139.
- ATP + dADP <=> ADP + dATP in the cytosol. Nucleoside-Diphosphate Kinase (ATP:dADP) (EC 2.7.4.6), encoded by g.206745.CDS.2788. Rhea 27677; KEGG R01137; MetaNetX MNXR101940.
- ATP + dAMP(2-) <=> ADP + dADP in the cytosol. ATP:AMP Phosphotransferase Ec:2.7.4.11, encoded by g.206745.CDS.138. MetaNetX MNXR68634.
- GDP + Reduced thioredoxin => dGDP + H2O + Oxidized thioredoxin in the cytosol. Ribonucleoside-Diphosphate Reductase (GDP) (EC 1.17.4.1), encoded by g.206745.CDS.1984 and g.206745.CDS.1603 and g.206745.CDS.1453. KEGG R02019; MetaNetX MNXR104062.
- AMP + dGTP <=> ADP + dGDP in the cytosol. adenylate kinase (dGTP), encoded by 1051501.3.peg.1410.
- ATP + dGMP <=> ADP + dGDP in the cytosol. Deoxyguanylate Kinase (dGMP:ATP) (EC 2.7.4.12, 2.7.4.13, 2.7.4.8), encoded by g.206745.CDS.1709 or g.206745.CDS.1709. Rhea 12700; KEGG R02090; MetaNetX MNXR97320.
- ATP + dGDP <=> ADP + dGTP in the cytosol. Nucleoside-Diphosphate Kinase (ATP:dGDP) (EC 2.7.4.6), encoded by g.206745.CDS.2788. Rhea 27693; KEGG R01857; MetaNetX MNXR96118.
- dGTP + H2O => Deoxyguanosine + triphosphate(5-) in the cytosol. Nucleoside triphosphate tripolyhydrolase (EC 3.1.5.1), encoded by g.206745.CDS.2756 or g.206745.CDS.4145. MetaNetX MNXR69563.
- ATP + Deoxyguanosine => ADP + dGMP + H+ in the cytosol. ATP:Deoxyguanosine 5-Phosphotransferase (EC 2.7.1.113), encoded by ((g.206745.CDS.813 or g.206745.CDS.644) and (g.206745.CDS.813 or g.206745.CDS.644)) or (g.206745.CDS.813 or g.206745.CDS.644). MetaNetX MNXR1527.
- dGMP + H2O => Deoxyguanosine + phosphate in the cytosol. 5-Nucleotidase (dGMP) (EC 3.1.3.5, 3.1.3.89), encoded by g.206745.CDS.833 or g.206745.CDS.2255. Rhea 29382; KEGG R01968; MetaNetX MNXR102038.
- AMP + triphosphate(5-) <=> ADP + Diphosphate in the cytosol. adenylate kinase (Inorganic triphosphate) (EC 2.7.4.3), encoded by g.206745.CDS.138. MetaNetX MNXR480.
- Reduced thioredoxin + UDP => dUDP + H2O + Oxidized thioredoxin in the cytosol. Ribonucleoside-Diphosphate Reductase (UDP) (EC 1.17.4.1), encoded by g.206745.CDS.1984 and g.206745.CDS.1603 and g.206745.CDS.1453. KEGG R02018; MetaNetX MNXR104066.
- ATP + H+ + sulfate => 5-adenylyl sulfate(2-) + Diphosphate in the cytosol. Sulfate Adenylyltransferase (EC 2.7.7.4), encoded by g.206745.CDS.1637 or g.206745.CDS.1583. KEGG R00529; MetaNetX MNXR104240.
- 5-adenylyl sulfate(2-) + ATP => ADP + H+ + Phosphoadenosine phosphosulfate in the cytosol. Adenylyl-Sulfate Kinase (EC 2.7.1.25), encoded by 1051501.3.peg.2420 or 1051501.3.peg.2995. Rhea 24155; KEGG R00509; MetaNetX MNXR95159.
- ATP + Thymidine => ADP + dTMP + H+ in the cytosol. Thymidine Kinase (ATP:Thymidine) (EC 2.7.1.145, 2.7.1.21), encoded by g.206745.CDS.2183. KEGG R01567; MetaNetX MNXR104885.
- ATP + UMP <=> ADP + UDP in the cytosol. UMP Kinase (EC 2.7.4.14, 2.7.4.22, 2.7.4.4), encoded by 1051501.3.peg.3100. KEGG R00158; MetaNetX MNXR105118.
- L-aspartate + GTP + IMP => N6-(1,2-Dicarboxyethyl)-AMP + GDP + 2 H+ + phosphate in the cytosol. Adenylosuccinate Synthase (EC 6.3.4.4), encoded by 1051501.3.peg.1193. Rhea 15756; KEGG R01135; MetaNetX MNXR95495.
- Cytidine + ITP(3-) => CMP + H+ + IDP(3-) in the cytosol. ITPcytidine 5-phosphotransferase (EC 2.7.4.14), encoded by g.206745.CDS.2896. MetaNetX MNXR73711.
- ATP + IDP(3-) <=> ADP + ITP(3-) in the cytosol. Nucleoside-Diphosphate Kinase (ATP:IDP) (EC 2.7.4.6), encoded by g.206745.CDS.2788. Rhea 30350; KEGG R00722; MetaNetX MNXR101941.
- ATP + 2-deoxyadenosine => ADP + dAMP(2-) + H+ in the cytosol. Deoxyadenosine Kinase (EC 2.7.1.145, 2.7.1.74, 2.7.1.76), encoded by (g.206745.CDS.813 or g.206745.CDS.644) and (g.206745.CDS.644 or g.206745.CDS.813). Rhea 23455; KEGG R02089; MetaNetX MNXR97079.
- dAMP(2-) + H2O => 2-deoxyadenosine + phosphate in the cytosol. 5-Nucleotidase (dAMP) (EC 3.1.3.5, 3.1.3.89), encoded by g.206745.CDS.2255 or g.206745.CDS.833. Rhea 29374; KEGG R02088; MetaNetX MNXR102036.
- ATP + GMP <=> ADP + GDP in the cytosol. Guanylate Kinase (GMP:ATP) (EC 2.7.4.8), encoded by g.206745.CDS.1709 or g.206745.CDS.1709. Rhea 20783; KEGG R00332; MetaNetX MNXR100144.
- GMP + 2 H+ + NADPH => IMP + NADP+ + Ammonium in the cytosol. GMP Reductase (EC 1.7.1.7), encoded by g.206745.CDS.831. Rhea 17188; KEGG R01134; MetaNetX MNXR100382.
- H2O + IMP + NAD+ => H+ + NADH + Xanthosine 5-phosphate in the cytosol. IMP Dehydrogenase (EC 1.1.1.205), encoded by 1051501.3.peg.1341. Rhea 11711; KEGG R01130; MetaNetX MNXR100830.
- ATP + L-glutamine + H2O + Xanthosine 5-phosphate => AMP + L-glutamate + GMP + 2 H+ + Diphosphate in the cytosol. GMP Synthase (EC 6.3.5.2), encoded by 1051501.3.peg.1910. Rhea 11683; KEGG R01231; MetaNetX MNXR100384.
- GMP + H2O => Guanosine + phosphate in the cytosol. 5-Nucleotidase (GMP) (EC 3.1.3.5), encoded by g.206745.CDS.833 or g.206745.CDS.2255. Rhea 27717; KEGG R01227; MetaNetX MNXR100381.
- Guanosine + H2O + H+ <=> Ammonium + xanthosine in the cytosol. Guanosine Aminohydrolase (EC 3.5.4.15), encoded by g.206745.CDS.125. KEGG R02145; MetaNetX MNXR105466.
- H2O + Xanthosine 5-phosphate => phosphate + xanthosine in the cytosol. 5-Nucleotidase (XMP) (EC 3.1.3.5), encoded by g.206745.CDS.833 or g.206745.CDS.2255. Rhea 28533; KEGG R02719; MetaNetX MNXR102029.